One subsystem of 471876.6 (emmamglass/PATHGENN), a genome-scale metabolic model of Streptococcus pyogenes NZ131: 12 reactions and 15 genes.
The model file names no subsystems; reactions are grouped by the subsystem or pathway that their identifiers have in BiGG, VMH, KEGG or MetaCyc, so a group may be only a fragment of its pathway.
The model names genes by KEGG entries, such as spym:M1GAS476_1591. These are probably homologs, not this organism's own genes.

- 2-Oxoglutarate + L-Alanine <-> Pyruvate + L-Glutamate in the cytosol. ALT (EC 2.6.1.2), encoded by spym:M1GAS476_1591 or soz:Spy49_1388c.
- L-Glutamine + D-fructose-6-phosphate <-> D-Glucosamine phosphate + L-Glutamate in the cytosol. Glucosamine--Fructose-6-Phosphate Aminotransferase (Isomerizing) (EC 2.6.1.16), encoded by mas:Mahau_0167 or spi:MGAS10750_Spy1136.
- ATP + NH3 + L-Glutamate -> ADP + Phosphate + L-Glutamine + H+ in the cytosol. Glutamate-Ammonia Ligase (EC 6.3.1.2), encoded by spy:SPy_1877.
- H2O + L-Glutamine -> NH3 + L-Glutamate in the cytosol. GLUN (EC 3.5.1.2, 3.5.1.38, 6.3.5.4), encoded by spy:SPy_0833 or haxi:HAALTHF_04080n or ctc:CTC_01706 or soz:Spy49_0654.
- 4-Oxobutanoate + H2O + NADP <-> NADPH + Succinate + 2 H+ in the cytosol. Succinate-Semialdehyde Dehydrogenase (Nad(P)+) (EC 1.2.1.16, 1.2.1.79), encoded by soz:Spy49_0841.
- H2O + NAD + 4-Oxobutanoate <-> NADH + Succinate + 2 H+ in the cytosol. Succinate-semialdehyde dehydrogenase (EC 1.2.1.16, 1.2.1.24), encoded by soz:Spy49_0841.
- L-Asparagine + H2O -> NH3 + L-Aspartate in the cytosol. ASNN (EC 3.5.1.1, 3.5.1.38), encoded by lec:LGMK_02530 or soz:Spy49_1391.
- L-Aspartate <-> NH3 + Fumarate in the cytosol. L-Aspartate ammonia-lyase (EC 3.5.1.38, 4.3.1.1), encoded by nev:NTE_00759.
- L-Argininosuccinate <-> L-Arginine + Fumarate in the cytosol. 2-(Nomega-L-Arginino)Succinate Arginine-Lyase (Fumarate-Forming) (EC 4.3.2.1), no gene assigned.
- ATP + NH3 + L-Aspartate -> PPi + AMP + 2 H+ + L-Asparagine in the cytosol. L-Aspartate:ammonia ligase (AMP-forming) (EC 6.3.1.1, 6.3.5.4), encoded by soz:Spy49_1191c.
- 2-Oxo acid + L-Asparagine <-> 2-Oxosuccinamate + L-Amino acid in the cytosol. L-Asparagine:2-oxo-acid aminotransferase (EC 2.6.1.14), encoded by soz:Spy49_0543.
- ATP + L-Aspartate + Citrulline -> PPi + AMP + 2 H+ + L-Argininosuccinate in the cytosol. L-Citrulline:L-aspartate ligase (AMP-forming) (EC 6.3.4.5), no gene assigned.

Genes: spym:M1GAS476_1591, soz:Spy49_1388c, mas:Mahau_0167, spi:MGAS10750_Spy1136, soz:Spy49_0841, lec:LGMK_02530, soz:Spy49_1391, nev:NTE_00759, spy:SPy_1877, spy:SPy_0833, haxi:HAALTHF_04080n, ctc:CTC_01706, soz:Spy49_0654, soz:Spy49_0543, soz:Spy49_1191c

Subsystem: Alanine, aspartate and glutamate metabolism